Reactions with no subsystem in Intestinibacter bartlettii DSM 16795
Subsystem of EMBL GEMs Intestinibacter bartlettii DSM 16795, a genome-scale metabolic model of Intestinibacter bartlettii DSM 16795. It holds 12 reactions and 12 genes.

reaction | equation | compartment | EC | gene rule | PMID
Alcohol dehydrogenase (propanol) | NAD+ + 1-Propanol <-> H+ + NADH + Propanal | cytosol | 1.1.1.202 | NQ514_RS09355 [WP_007286699_1] | -
Alcohol dehydrogenase (butanol) NADP depnedent | NADP+ + Butanol -> Butanal + H+ + NADPH | cytosol | 1.1.1, 1.1.1.-, 1.1.1.1 | - | -
Cysteine lyase (nadph) | L-Cysteine + H+ + NADPH -> L-Alanine + Hydrogen sulfide + NADP+ | cytosol | - | NQ514_RS09300 [WP_007286710_1] | -
Biomass reaction | 0.000215957 10-Formyltetrahydrofolate + 0.497466 L-Alanine + 0.000215957 S-Adenosyl-L-methionine + 0.286451 L-Arginine + 0.233442 L-Asparagine + 0.233442 L-Aspartate + 52.4155 ATP + 0.00504062 Calcium + 0.00504062 Chloride + 0.000557809 CoA + 9.68419e-05 Co2+ + 0.129292 CTP + 0.000686609 Cu2+ + 0.0886878 L-Cysteine + 0.0253397 DATP + 0.0261638 DCTP + 0.0261638 DGTP + 0.0253397 DTTP + 0.000215957 FAD + 0.00650293 Fe2+ + 0.00756142 Fe3+ + 0.254849 L-Glutamine + 0.254849 L-Glutamate + 0.59329 Glycine + 0.208303 GTP + 47.0666 H2O + 0.0917461 L-Histidine + 0.281354 L-Isoleucine + 0.189029 Potassium + 0.436303 L-Leucine + 0.332324 L-Lysine + 0.148832 L-Methionine + 0.00840103 Magnesium + 0.000215957 5,10-Methylenetetrahydrofolate + 0.000669178 Mn2+ + 9.68419e-05 Menaquinol 8 + 0.00177318 NAD+ + 0.000432883 NADP+ + 0.179414 L-Phenylalanine + 0.214074 L-Proline + 0.000215957 Pyridoxal 5'-phosphate + 0.000215957 Riboflavin + 0.208977 L-Serine + 0.004201 Sulfate + 0.000215957 5,6,7,8-Tetrahydrofolate + 0.000215957 Thiamine diphosphate + 0.245675 L-Threonine + 0.0550478 L-Tryptophan + 0.133541 L-Tyrosine + 0.0968419 Undecaprenyl-diphospho-N-acetylmuramoyl-(N-acetylglucosamine)-L-ala-D-glu-meso-2,6-diaminopimeloyl-D-ala-D-ala + 0.139553 UTP + 0.409798 L-Valine + 0.000330231 Zinc -> 52.2462 ADP + 52.2462 H+ + 52.242 Phosphate + 0.749462 Diphosphate | cytosol | - | - | -
Glutathione peroxidase | Oxidized glutathione + 2 H2O <-> 2 Reduced glutathione + Hydrogen peroxide | extracellular space | - | NQ514_RS10190 [WP_007287767_1] | -
Acetohydroxy acid isomeroreductase | (S)-2-Acetolactate + H+ + NADPH -> (R)-2,3-Dihydroxy-3-methylbutanoate + NADP+ | cytosol | 1.1.1.86 | WP_007286751.1 | -
Nicotinate phosphoribosyltransferase | Nicotinate D-ribonucleotide + Diphosphate <-> H+ + Nicotinate + 5-Phospho-alpha-D-ribose 1-diphosphate | cytosol | - | - | -
NADH oxidase | H+ + NADH + O2 -> Hydrogen peroxide + NAD+ | cytosol | 1.6.3.3 | NQ514_RS12515 [WP_007286245_1] and NQ514_RS08850 [WP_007286804_1] | -
Phosphoglycerate mutase | 3-Phospho-D-glycerate <-> D-Glycerate 2-phosphate | cytosol | 5.4.2.12 | NQ514_RS08020 [WP_007286993_1] | -
Carbon monoxide dehydrogenase / acetyl-CoA synthase 2 | H2O + Carbon monoxide + Ferredoxin (oxidized form 4:2) -> CO2 + 2 H+ + Ferredoxin (reduced form 4:2) | cytosol | - | NQ514_RS02305 [WP_007285833_1] and NQ514_RS02300 [WP_039905384_1] and cooS [WP_039905386_1] | -
Ferredoxin : nadp reductase | H+ + NADH + 2 NADP+ + Ferredoxin (reduced form 4:2) -> NAD+ + 2 NADPH + Ferredoxin (oxidized form 4:2) | cytosol | - | NQ514_RS01375 [WP_007285240_1] | -
Pyruvate synthase | CoA + Pyruvate + Ferredoxin (oxidized form 4:2) <-> Acetyl-CoA + CO2 + H+ + Ferredoxin (reduced form 4:2) | cytosol | - | nifJ [WP_007287925_1] | -